Reactions with no subsystem in Vibrio cholerae O395 (part 2 of 4)
Subsystem of Vibrio cholerae O395 SEED model (ModelSEED/ProjectNotebooks), a genome-scale metabolic model of Vibrio cholerae O395. It holds 761 reactions and 391 genes.

- strcoa + 1-octadecanoyl-sn-glycerol 3-phosphate => CoA + 1,2-dioctadecanoyl-sn-glycerol 3-phosphate in the cytosol. stearoyl-1-acylglycerol-3-phosphate O-acyltransferase (EC 2.3.1.51), encoded by peg.2185 or peg.2209 or peg.2682.
- CTP + 1,2-dioctadecanoyl-sn-glycerol 3-phosphate <=> PPi + CDP-1,2-dioctadecanoylglycerol in the cytosol. CDP-diacylglycerol synthetase (n-C18:0) (EC 2.7.7.41), encoded by peg.2184 or peg.2460.
- L-Serine + CDP-1,2-dioctadecanoylglycerol => CMP + H+ + phosphatidylserine dioctadecanoyl in the cytosol. Phosphatidylserine syntase (n-C18:0) (EC 2.7.8.8), encoded by peg.3196.
- 2 H+ + phosphatidylserine dioctadecanoyl <=> CO2 + phosphatidylethanolamine dioctadecanoyl in the cytosol. Phosphatidylserine decarboxylase (n-C18:0) (EC 4.1.1.65), encoded by peg.3219.
- ATP + 1,2-Diacyl-sn-glycerol dioctadecanoyl <=> ADP + 1,2-dioctadecanoyl-sn-glycerol 3-phosphate in the cytosol. diacylglycerol kinase (n-C18:0) (EC 2.7.1.107), encoded by peg.571.
- Glycerol-3-phosphate + strcoa => CoA + 1-octadecanoyl-sn-glycerol 3-phosphate in the cytosol. stearoyl-glycerol-3-phosphate O-acyltransferase (EC 2.3.1.15), encoded by (peg.2259 and peg.910) or peg.2964.
- H2O + 1-octadecanoyl-sn-glycerol 3-phosphate <=> H+ + Glycerol-3-phosphate + ocdca in the cytosol. Lysophospholipase L1 (2-acylglycerophosphotidate, n-C18:0) (periplasm) (EC 3.1.1.5), encoded by peg.2934.
- Glycerol-3-phosphate + CDP-1,2-dihexadecanoylglycerol <=> CMP + Phosphatidylglycerophosphate dihexadecanoyl in the cytosol. Phosphatidylglycerol synthase (n-C16:0) (EC 2.7.8.5), encoded by peg.1584 or peg.2183.
- H2O + 2-octadecanoyl-sn-glycerol 3-phosphate <=> H+ + Glycerol-3-phosphate + ocdca_C18H35O2 in the cytosol. Lysophospholipase L2 (2-acylglycerophosphotidate, n-C18:0) (EC 3.1.1.5), encoded by peg.2934.
- Glycerol-3-phosphate + Tetradecenoyl-ACP => ACP + 1-tetradec-7-enoyl-sn-glycerol 3-phosphate in the cytosol. glycerol-3-phosphate acyltransferase (C14:1) (EC 2.3.1.15), encoded by (peg.2259 and peg.910) or peg.2964.
- Tetradecenoyl-ACP + 1-tetradec-7-enoyl-sn-glycerol 3-phosphate => ACP + 1,2-ditetradec-7-enoyl-sn-glycerol 3-phosphate in the cytosol. 1-tetradec-7-enoyl-sn-glycerol 3-phosphate O-acyltransferase (n-C14:1) (EC 2.3.1.51), encoded by peg.2185 or peg.2209 or peg.2682.
- ATP + 1,2-Diacyl-sn-glycerol ditetradec-7-enoyl <=> ADP + 1,2-ditetradec-7-enoyl-sn-glycerol 3-phosphate in the cytosol. diacylglycerol kinase (n-C14:1) (EC 2.7.1.107), encoded by peg.571.
- CTP + 1,2-ditetradec-7-enoyl-sn-glycerol 3-phosphate <=> PPi + CDP-1,2-ditetradec-7-enoylglycerol in the cytosol. CDP-diacylglycerol synthetase (n-C14:1) (EC 2.7.7.41), encoded by peg.2184 or peg.2460.
- L-Serine + CDP-1,2-ditetradec-7-enoylglycerol => CMP + H+ + phosphatidylserine ditetradec-7-enoyl in the cytosol. Phosphatidylserine syntase (n-C14:1) (EC 2.7.8.8), encoded by peg.3196.
- 2 H+ + phosphatidylserine ditetradec-7-enoyl <=> CO2 + phosphatidylethanolamine ditetradec-7-enoyl in the cytosol. Phosphatidylserine decarboxylase (n-C14:1) (EC 4.1.1.65), encoded by peg.3219.
- Glycerol-3-phosphate + CDP-1,2-ditetradec-7-enoylglycerol <=> CMP + Phosphatidylglycerophosphate ditetradec-7-enoyl in the cytosol. Phosphatidylglycerol synthase (n-C14:1) (EC 2.7.8.5), encoded by peg.1584 or peg.2183.
- H2O + 1-tetradec-7-enoyl-sn-glycerol 3-phosphate <=> H+ + Glycerol-3-phosphate + tetradecenoate in the cytosol. Lysophospholipase L1 (2-acylglycerophosphotidate, n-C14:1) (periplasm) (EC 3.1.1.5), encoded by peg.2934.
- Glycerol-3-phosphate + Dodecanoyl-ACP => ACP + 1-dodecanoyl-sn-glycerol 3-phosphate in the cytosol. glycerol-3-phosphate acyltransferase (C12:0) (EC 2.3.1.15), encoded by (peg.2259 and peg.910) or peg.2964.
- Dodecanoyl-ACP + 1-dodecanoyl-sn-glycerol 3-phosphate => ACP + 1,2-didodecanoyl-sn-glycerol 3-phosphate in the cytosol. 1-tetradecanoyl-sn-glycerol 3-phosphate O-acyltransferase (n-C12:0) (EC 2.3.1.51), encoded by peg.2185 or peg.2209 or peg.2682.
- ATP + 1,2-Diacyl-sn-glycerol didodecanoyl <=> ADP + 1,2-didodecanoyl-sn-glycerol 3-phosphate in the cytosol. diacylglycerol kinase (n-C12:0) (EC 2.7.1.107), encoded by peg.571.
- CTP + 1,2-didodecanoyl-sn-glycerol 3-phosphate <=> PPi + CDP-1,2-didodecanoylglycerol in the cytosol. CDP-diacylglycerol synthetase (n-C12:0) (EC 2.7.7.41), encoded by peg.2184 or peg.2460.
- L-Serine + CDP-1,2-didodecanoylglycerol => CMP + H+ + phosphatidylserine didodecanoyl in the cytosol. Phosphatidylserine syntase (n-C12:0) (EC 2.7.8.8), encoded by peg.3196.
- 2 H+ + phosphatidylserine didodecanoyl <=> CO2 + phosphatidylethanolamine didodecanoyl in the cytosol. Phosphatidylserine decarboxylase (n-C12:0) (EC 4.1.1.65), encoded by peg.3219.
- Glycerol-3-phosphate + CDP-1,2-dihexadec-9-enoylglycerol <=> CMP + Phosphatidylglycerophosphate dihexadec-9-enoyl in the cytosol. Phosphatidylglycerol synthase (n-C16:1) (EC 2.7.8.5), encoded by peg.1584 or peg.2183.
- H2O + 2-tetradec-7-enoyl-sn-glycerol 3-phosphate <=> H+ + Glycerol-3-phosphate + tetradecenoate in the cytosol. Lysophospholipase L2 (2-acylglycerophosphotidate, n-C14:1) (EC 3.1.1.5), encoded by peg.2934.
- Glycerol-3-phosphate + Octadecanoyl-ACP => ACP + 1-octadecanoyl-sn-glycerol 3-phosphate in the cytosol. glycerol-3-phosphate acyltransferase (C18:0) (EC 2.3.1.15), encoded by (peg.2259 and peg.910) or peg.2964.
- Octadecanoyl-ACP + 1-octadecanoyl-sn-glycerol 3-phosphate => ACP + 1,2-dioctadecanoyl-sn-glycerol 3-phosphate in the cytosol. 1-octadecanoyl-sn-glycerol 3-phosphate O-acyltransferase (n-C18:0) (EC 2.3.1.51), encoded by peg.2185 or peg.2209 or peg.2682.
- H+ [extracellular] + Glycerol-3-phosphate [extracellular] <=> H+ [cytosol] + Glycerol-3-phosphate [cytosol]. glycerol-3-phosphate transport in via proton symport, encoded by peg.1.
- Glycerol-3-phosphate + 2-Demethylmenaquinone 8 => Glycerone-phosphate + 2-Demethylmenaquinol 8 in the cytosol. glycerol-3-phosphate dehydrogenase (demethylmenaquinone-8) (EC 1.1.99.5), encoded by peg.521 or (peg.598 and peg.599 and peg.600).
- Fumarate + 2-Demethylmenaquinol 8 <=> Succinate + 2-Demethylmenaquinone 8 in the cytosol. fumarate reductase (EC 1.3.99.1), encoded by (peg.2318 and peg.2319 and peg.2809 and peg.2810 and peg.2811 and peg.2812 and peg.3330 and peg.3331) or (peg.2318 and peg.2319 and peg.3330 and peg.3331) or (peg.2809 and peg.2810 and peg.2811 and peg.2812).
- Fumarate + Menaquinol 8 <=> Succinate + Menaquinone 8 in the cytosol. fumarate reductase (EC 1.3.99.1), encoded by (peg.2318 and peg.2319 and peg.2809 and peg.2810 and peg.2811 and peg.2812 and peg.3330 and peg.3331) or (peg.2318 and peg.2319 and peg.3330 and peg.3331) or (peg.2809 and peg.2810 and peg.2811 and peg.2812).
- Succinate [extracellular] + H+ [extracellular] <=> Succinate [cytosol] + H+ [cytosol]. succinate transporter in/out via proton symport (EC 2.A.56.-.-), encoded by peg.2179.
- H2O + NADP + 4-Oxobutanoate <=> NADPH + Succinate + 2 H+ in the cytosol. Succinate-semialdehyde:NADP+ oxidoreductase (EC 1.2.1.16), encoded by peg.2032.
- Succinate + Ubiquinone-8 <=> Fumarate + Ubiquinol-8 in the cytosol. succinate dehydrogenase (irreversible) (EC 1.3.99.1), encoded by (peg.2318 and peg.2319 and peg.2809 and peg.2810 and peg.2811 and peg.2812 and peg.3330 and peg.3331) or (peg.2318 and peg.2319 and peg.3330 and peg.3331) or (peg.2809 and peg.2810 and peg.2811 and peg.2812).
- H+ [extracellular] + Fumarate [extracellular] <=> H+ [cytosol] + Fumarate [cytosol]. fumarate transport in/out via proton symport (EC 2.A.56.-.-), encoded by peg.2179.
- 3 Fumarate + ProtoporphyrinogenIX <=> 3 Succinate + Protoporphyrin in the cytosol. protoporphyrinogen oxidase (anaerobic) (EC 1.3.3.4), encoded by peg.3062.
- H+ [extracellular] + (CH3)3NO [extracellular] + Menaquinol 8 [cytosol] <=> H2O [extracellular] + (CH3)3N [extracellular] + Menaquinone 8 [cytosol]. Trimethylamine N-oxide reductase (menaquinol 8), encoded by peg.1989 or peg.2196.
- H+ [extracellular] + (CH3)3NO [extracellular] + 2-Demethylmenaquinol 8 [cytosol] <=> H2O [extracellular] + (CH3)3N [extracellular] + 2-Demethylmenaquinone 8 [cytosol]. Trimethylamine N-oxide reductase (demethylmenaquinol 8), encoded by peg.1989 or peg.2196.
- NADH + H+ + 2-Demethylmenaquinone 8 => NAD + 2-Demethylmenaquinol 8 in the cytosol. NADH dehydrogenase (demethylmenaquinone-8 & 0 protons) (EC 1.6.5.3), encoded by peg.1891 or peg.2145.
- S-Adenosyl-L-methionine + 2-Demethylmenaquinone 8 => S-Adenosyl-homocysteine + H+ + Menaquinone 8 in the cytosol. S-adenosylmethione:2-demethylmenaquinone methyltransferase, encoded by peg.2974.
- S-Adenosyl-homocysteine + H+ + 5-Methyltetrahydropteroyltri-L-glutamate <=> S-Adenosyl-L-methionine + Tetrahydropteroyltri-L-glutamate in the cytosol. Methyltransferase (EC 2.1.1.-), encoded by peg.2000.
- S-Adenosyl-L-methionine + S + Dethiobiotin => L-Methionine + H+ + BIOT + 5'-Deoxyadenosine in the cytosol. Biotin synthase (EC 2.8.1.6), encoded by peg.1402.
- H2O + H+ + met-L-ala-L <=> L-Alanine + L-Methionine in the cytosol. aminopeptidase, encoded by peg.1109 or peg.1815 or peg.2466 or peg.2481 or peg.2671 or peg.2764.
- H2O + ala-L-Thr-L <=> L-Alanine + L-Threonine in the cytosol. aminopeptidase (EC 3.4.11.2), encoded by peg.1109 or peg.1815 or peg.2466 or peg.2481 or peg.2671 or peg.2764.
- 0.4928 L-Glutamate + 0.7723 Glycine + 0.5051 L-Alanine + 0.6114 L-Lysine + 0.2801 L-Aspartate + 0.3653 L-Arginine + 0.4928 L-Glutamine + 0.4091 L-Serine + 0.2145 L-Methionine + 0.1028 L-Tryptophan + 0.3329 L-Phenylalanine + 0.2097 L-Tyrosine + 0.1073 L-Cysteine + 0.6555 L-Leucine + 0.1546 L-Histidine + 0.3041 L-Proline + 0.2801 L-Asparagine + 0.5807 L-Valine + 0.3526 L-Threonine + 0.5107 L-Isoleucine <=> Protein in the cytosol. Protein synthesis (B. subtilis), encoded by (peg.1004 and peg.1019 and peg.1036 and peg.1047 and peg.1050 and peg.1114 and peg.1266 and peg.1335 and peg.1400 and peg.1496 and peg.1587 and peg.1588 and peg.1653 and peg.2105 and peg.2260 and peg.2305 and peg.2423 and peg.2448 and peg.2465 and peg.2673 and peg.2782 and peg.2829 and peg.3007 and peg.3027 and peg.3028 and peg.3105 and peg.3106 and peg.3205 and peg.3206 and peg.3207 and peg.3235 and peg.3236 and peg.3241 and peg.3242 and peg.3243 and peg.3296 and peg.3297 and peg.3354 and peg.710 and peg.711 and peg.713 and peg.907 and peg.931 and peg.943 and peg.946 and peg.951 and peg.952) or (peg.1019 and peg.1036 and peg.1047 and peg.1050 and peg.1114 and peg.1266 and peg.1335 and peg.1400 and peg.1496 and peg.1587 and peg.1588 and peg.1653 and peg.2105 and peg.2260 and peg.2305 and peg.2423 and peg.2448 and peg.2465 and peg.2673 and peg.2782 and peg.2829 and peg.3007 and peg.3027 and peg.3028 and peg.3105 and peg.3106 and peg.3205 and peg.3206 and peg.3207 and peg.3235 and peg.3236 and peg.3241 and peg.3242 and peg.3243 and peg.3296 and peg.3297 and peg.3354 and peg.710 and peg.711 and peg.713 and peg.881 and peg.907 and peg.931 and peg.943 and peg.946 and peg.951 and peg.952).
- H2O + Ala-His <=> L-Alanine + L-Histidine in the cytosol. aminopeptidase (EC 3.4.11.2), encoded by peg.1109 or peg.1815 or peg.2466 or peg.2481 or peg.2671 or peg.2764.
- H2O + Ala-Gln <=> L-Alanine + L-Glutamine in the cytosol. aminopeptidase (EC 3.4.11.2), encoded by peg.1109 or peg.1815 or peg.2466 or peg.2481 or peg.2671 or peg.2764.
- H2O + ala-L-glu-L <=> L-Glutamate + L-Alanine in the cytosol. aminopeptidase, encoded by peg.1109 or peg.1815 or peg.2466 or peg.2481 or peg.2671 or peg.2764.
- L-Glutamate [extracellular] + Na+ [extracellular] <=> L-Glutamate [cytosol] + Na+ [cytosol]. GLUt4i, encoded by peg.79.
- H2O + gly-glu-L <=> L-Glutamate + Glycine in the cytosol. aminopeptidase, encoded by peg.1109 or peg.1815 or peg.2466 or peg.2481 or peg.2671 or peg.2764.
- H2O + GSH <=> L-Glutamate + Cys-Gly in the cytosol. glutathione hydralase (periplasmic) (EC 2.3.2.2), encoded by peg.3082 or peg.426.
- L-Glutamate + L-3-Cyanoalanine <=> H2O + gamma-Glutamyl-beta-cyanoalanine in the cytosol. (5-Glutamyl)-peptide:amino-acid 5-glutamyltransferase (EC 2.3.2.2), encoded by peg.3082 or peg.426.
- L-Glutamate + H+ => CO2 + GABA in the cytosol. L-Glutamate 1-carboxy-lyase (EC 4.1.1.15), encoded by peg.1480.
- H2O + NADP + 4-Aminobutanal <=> NADPH + 2 H+ + GABA in the cytosol. 4-Aminobutyraldehyde:NAD+ oxidoreductase (EC 1.2.1.3), encoded by peg.1161 or peg.158 or peg.2081.
- H2O + NAD + 4-Aminobutanal <=> NADH + 2 H+ + GABA in the cytosol. 4-aminobutanal:NAD+ 1-oxidoreductase (EC 1.2.1.3), encoded by peg.1161 or peg.158 or peg.2081.
- 2-Oxoglutarate + L-Tyrosine <=> L-Glutamate + p-hydroxyphenylpyruvate in the cytosol. L-Tyrosine:2-oxoglutarate aminotransferase (EC 2.6.1.1), encoded by peg.1466.
- 2-Oxoglutarate + L-Phenylalanine <=> L-Glutamate + Phenylpyruvate in the cytosol. L-Phenylalanine:2-oxoglutarate aminotransferase (EC 2.6.1.1), encoded by peg.1466.
- L-Glutamate + H+ + L-3-Cyanoalanine => H2O + CO2 + gamma-Glutamyl-3-aminopropiononitrile in the cytosol. (5-Glutamyl)-peptide:amino-acid 5-glutamyltransferase (EC 2.3.2.2), encoded by peg.3082 or peg.426.
- 2-Oxoglutarate + 4-Hydroxy-L-glutamate <=> L-Glutamate + 4-Hydroxy-2-oxoglutarate in the cytosol. 4-Hydroxy-L-glutamate:2-oxoglutarate aminotransferase (EC 2.6.1.23), encoded by peg.1650 or peg.390.
- ATP + L-Glutamate + 10-Formyltetrahydrofolate => ADP + Phosphate + H+ + 10-Formyl-THF-L-glutamate in the cytosol. 10-Formyltetrahydrofolate:L-glutamate ligase (ADP-forming) (EC 6.3.2.12), encoded by peg.1305.
- L-Glutamate + N-Acetylornithine <=> Ornithine + N-Acetyl-L-glutamate in the cytosol. N2-Acetyl-L-ornithine:L-glutamate N-acetyltransferase (EC 2.3.1.35), encoded by GAP FILLING.
- L-Arginine [extracellular] + Ornithine [cytosol] <=> L-Arginine [cytosol] + Ornithine [extracellular]. arginine/ornithine antiporter, encoded by peg.3294.
- Ornithine [cytosol] + Putrescine [extracellular] <=> Ornithine [extracellular] + Putrescine [cytosol]. putrescine/ornithine antiporter, encoded by peg.160.
- Putrescine + S-Adenosylmethioninamine <=> H+ + 5-Methylthioadenosine + Spermidine in the cytosol. S-Adenosylmethioninamine:putrescine 3-aminopropyltransferase (EC 2.5.1.16), encoded by GAP FILLING.
- H2O + Cys-Gly <=> Glycine + L-Cysteine in the cytosol. membrane alanyl aminopeptidase (EC 3.4.11.2), encoded by peg.1109 or peg.1815 or peg.2466 or peg.2481 or peg.2671 or peg.2764.
- H2O + Gly-Phe <=> Glycine + L-Phenylalanine in the cytosol. Gly-Phe aminopeptidase (EC 3.4.11.2), encoded by peg.1109 or peg.1815 or peg.2466 or peg.2481 or peg.2671 or peg.2764.
- H2O + gly-asp-L <=> Glycine + L-Aspartate in the cytosol. aminopeptidase (EC 3.4.11.2), encoded by peg.1109 or peg.1815 or peg.2466 or peg.2481 or peg.2671 or peg.2764.
- H2O + Gly-Cys <=> Glycine + L-Cysteine in the cytosol. Gly-Cys aminopeptidase (EC 3.4.11.2), encoded by peg.1109 or peg.1815 or peg.2466 or peg.2481 or peg.2671 or peg.2764.
- H2O + gly-asn-L <=> Glycine + L-Asparagine in the cytosol. aminopeptidase (EC 3.4.11.2), encoded by peg.1109 or peg.1815 or peg.2466 or peg.2481 or peg.2671 or peg.2764.
- H2O + Gly-Tyr <=> Glycine + L-Tyrosine in the cytosol. Gly-Try aminopeptidase (EC 3.4.11.2), encoded by peg.1109 or peg.1815 or peg.2466 or peg.2481 or peg.2671 or peg.2764.
- H2O + NAD + Aminoacetaldehyde <=> NADH + Glycine + 2 H+ in the cytosol. aldehyde dehydrogenase (aminoacetaldehyde, NAD), encoded by peg.1161 or peg.158 or peg.2081.
- Glycine [extracellular] + H+ [extracellular] <=> Glycine [cytosol] + H+ [cytosol]. glycine transport in/out via proton symport (EC 2.A.3.1.-), encoded by peg.1637.
- H2O + Gly-Leu <=> Glycine + L-Leucine in the cytosol. Gly-Leu aminopeptidase (EC 3.4.11.2), encoded by peg.1109 or peg.1815 or peg.2466 or peg.2481 or peg.2671 or peg.2764.
- H2O + Gly-Met <=> Glycine + L-Methionine in the cytosol. aminopeptidase (EC 3.4.11.2), encoded by peg.1109 or peg.1815 or peg.2466 or peg.2481 or peg.2671 or peg.2764.
- H2O + L-alanylglycine <=> Glycine + L-Alanine in the cytosol. aminopeptidase (EC 3.4.13.18), encoded by peg.1109 or peg.1815 or peg.2466 or peg.2481 or peg.2671 or peg.2764.
- H2O + Gly-Gln <=> Glycine + L-Glutamine in the cytosol. aminopeptidase (EC 3.4.13.18), encoded by peg.1109 or peg.1815 or peg.2466 or peg.2481 or peg.2671 or peg.2764.
- H2O + 2 ATP + L-Glutamine + H2CO3 => 2 ADP + Phosphate + L-Glutamate + H+ + Carbamoylphosphate in the cytosol. Carbon-dioxide:L-glutamine amido-ligase (ADP-forming, (EC 6.3.5.5), encoded by peg.2572 and peg.2573.
- L-Aspartate + Carbamoylphosphate => Phosphate + 2 H+ + N-Carbamoyl-L-aspartate in the cytosol. Carbamoyl-phosphate:L-aspartate carbamoyltransferase (EC 2.1.3.2), encoded by peg.2679 and peg.2680.
- H2O + S-Dihydroorotate <=> H+ + N-Carbamoyl-L-aspartate in the cytosol. (S)-Dihydroorotate amidohydrolase (EC 3.5.2.3), encoded by peg.271.
- ATP + L-Alanine + UDP-MurNAc => ADP + Phosphate + H+ + UDP-N-acetylmuramoyl-L-alanine in the cytosol. UDP-N-acetylmuramate:L-alanine ligase (ADP-forming) (EC 6.3.2.8), encoded by peg.2582.
- ATP + D-Glutamate + UDP-N-acetylmuramoyl-L-alanine => ADP + Phosphate + H+ + UDP-N-acetylmuramoyl-L-alanyl-D-glutamate in the cytosol. UDP-N-acetylmuramoyl-L-alanine:D-glutamate ligase(ADP-forming) (EC 6.3.2.9), encoded by peg.2585.
- Pyruvate + Ciliatine <=> L-Alanine + Phosphonoacetaldehyde in the cytosol. (2-Aminoethyl)phosphonate:pyruvate aminotransferase (EC 2.6.1.37), encoded by peg.475.
- H2O + Ala-Leu <=> L-Alanine + L-Leucine in the cytosol. aminopeptidase (EC 3.4.11.2), encoded by peg.1109 or peg.1815 or peg.2466 or peg.2481 or peg.2671 or peg.2764.
- H2O + ala-L-asp-L <=> L-Alanine + L-Aspartate in the cytosol. aminopeptidase (EC 3.4.11.2), encoded by peg.1109 or peg.1815 or peg.2466 or peg.2481 or peg.2671 or peg.2764.
- H2O + O2 + L-Aspartate => NH3 + H2O2 + Oxaloacetate in the cytosol. L-Aspartic acid:oxygen oxidoreductase (deaminating) (EC 1.4.3.2), encoded by peg.2646.
- L-Aspartate + H+ => CO2 + beta-Alanine in the cytosol. L-Aspartate 1-carboxy-lyase (EC 4.1.1.11), encoded by GAP FILLING.
- L-Aspartate [extracellular] + H+ [extracellular] <=> L-Aspartate [cytosol] + H+ [cytosol]. Aspartate-H+ symport, encoded by BIOLOG GAP FILLING.
- H+ [extracellular] + L-Leucine [extracellular] <=> H+ [cytosol] + L-Leucine [cytosol]. Branched chain amino acid:H+ symporter (Leucine), encoded by peg.1034.
- H2O + Phosphonoacetaldehyde => Phosphate + Acetaldehyde in the cytosol. 2-Phosphonoacetaldehyde phosphonohydrolase (EC 3.11.1.1), encoded by peg.477.
- H2O + L-Methionine + trdox <=> L-Methionine S-oxide + trdrd in the cytosol. L-methionine:oxidized-thioredoxin S-oxidoreductase (EC 1.8.4.13), encoded by peg.2712 or peg.484.
- GTP + trdrd => H2O + dGTP + trdox in the cytosol. Ribonucleotide reductase: GTP (EC 1.17.4.2), encoded by peg.388.
- dGTP + Uridine <=> UMP + dGDP in the cytosol. dGTP:uridine 5'-phosphotransferase (EC 2.7.1.48), encoded by peg.1337.
- Uridine + dCTP <=> UMP + dCDP in the cytosol. dCTP:uridine 5'-phosphotransferase (EC 2.7.1.48), encoded by peg.1337.
- ITP + Uridine <=> IDP + UMP in the cytosol. ITP:uridine 5'-phosphotransferase (EC 2.7.1.48), encoded by peg.1337.
- ITP + Cytidine <=> CMP + IDP in the cytosol. ITP:cytidine 5'-phosphotransferase (EC 2.7.1.48), encoded by peg.2167.
- UTP + Uridine <=> UDP + UMP in the cytosol. UTP:uridine 5'-phosphotransferase (EC 2.7.1.48), encoded by peg.1337.
- Undecaprenylphosphate + UDP-N-acetylmuramoyl-L-alanyl-D-glutamyl-6-carboxy-L-lysyl-D-alanyl- D-alanine <=> UMP + Undecaprenyl-diphospho-N-acetylmuramoyl-L-alanyl-D-glutamyl-meso-2-6-diaminopimeloyl-D-alanyl-D-alanine in the cytosol. UDPMurAc(oyl-L-Ala-D-gamma-Glu-L-Lys-D-Ala-D-Ala):undecaprenyl- (EC 2.7.8.13), encoded by peg.2586.
- Uridine + dUTP <=> UMP + dUDP in the cytosol. dUTP:uridine 5'-phosphotransferase (EC 2.7.1.48), encoded by peg.1337.
- dATP + Uridine <=> UMP + dADP in the cytosol. dATP:uridine 5'-phosphotransferase (EC 2.7.1.48), encoded by peg.1337.
- ATP + UMP <=> ADP + UDP in the cytosol. ATP:nucleoside-phosphate phosphotransferase (EC 2.7.4.4), encoded by peg.2463.
- Undecaprenylphosphate + UDPMurAc(oyl-L-Ala-D-gamma-Glu-L-Lys-D-Ala-D-Ala) <=> UMP + MurAc(oyl-L-Ala-D-gamma-Glu-L-Lys-D-Ala-D-Ala)-diphospho- undecaprenol in the cytosol. UDPMurAc(oyl-L-Ala-D-gamma-Glu-L-Lys-D-Ala-D-Ala):undecaprenyl- (EC 2.7.8.13), encoded by peg.2586.
- Uridine + TTP <=> UMP + dTDP in the cytosol. dTTP:uridine 5'-phosphotransferase (EC 2.7.1.48), encoded by peg.1337.
- ATP + Uridine <=> ADP + UMP in the cytosol. ATP:uridine 5'-phosphotransferase (EC 2.7.1.48), encoded by peg.1337.
- GTP + Uridine <=> GDP + UMP in the cytosol. GTP:uridine 5'-phosphotransferase (EC 2.7.1.48), encoded by peg.1337.
- NAD + TTP <=> NADP + dTDP in the cytosol. NAD kinase (dTTP) (EC 2.7.1.23), encoded by peg.1186.
- TTP + Cytidine <=> CMP + dTDP in the cytosol. dTTP:cytidine 5'-phosphotransferase (EC 2.7.1.48), encoded by peg.1337.
- dTDP-rhamnose + kdo-phospho-heptosyl-phospho-heptosyl-heptosyl-kdo2-lipidA <=> dTDP + inner core oligosaccharide lipid A in the cytosol. rhamnosyltransferase I (LPS core biosynthesis), encoded by INITIAL GAP FILLING.
- UDP-glucose + inner core oligosaccharide lipid A <=> UDP + glucosyl-inner core oligosaccharide lipid A in the cytosol. glucosyltransferase I (LPS core synthesis) (EC 2.4.1.-), encoded by INITIAL GAP FILLING.
- UDP-glucose + glucosyl-inner core oligosaccharide lipid A <=> UDP + galactosyl-glucosyl-inner core oligosaccharide lipid A in the cytosol. galactosyltransferase I (LPS core synthesis) (EC 2.4.1.-), encoded by INITIAL GAP FILLING.
- UDP-glucose + galactosyl-glucosyl-inner core oligosaccharide lipid A <=> UDP + glucosyl-galactosyl-glucosyl-inner core oligosaccharide lipid A in the cytosol. glucosyltransferase II (LPS core synthesis) (EC 2.4.1.-), encoded by INITIAL GAP FILLING.
- UDP-glucose + glucosyl-galactosyl-glucosyl-inner core oligosaccharide lipid A <=> UDP + glucosyl-glucosyl-galactosyl-glucosyl-inner core oligosaccharide lipid A in the cytosol. glucosyltransferase III (LPS core synthesis) (EC 2.4.1.-), encoded by INITIAL GAP FILLING.
- ADP-L-glycero-D-manno-heptose + glucosyl-glucosyl-galactosyl-glucosyl-inner core oligosaccharide lipid A <=> ADP + core oligosaccharide lipid A in the cytosol. heptosyltransferase IV (LPS core synthesis) (EC 2.4.1.56), encoded by INITIAL GAP FILLING.
- UDP-N-acetylglucosamine + MurAc(oyl-L-Ala-D-gamma-Glu-L-Lys-D-Ala-D-Ala)-diphospho- undecaprenol <=> UDP + Undecaprenyl-diphospho-N-acetylmuramoyl-(N-acetylglucosamine)-L-alanyl-gamma-D-glutamyl-L-lysyl-D-alanyl-D-alanine in the cytosol. UDP-N-acetylglucosamine-N-acetylmuramyl-(pentapeptide)pyrophosphoryl-undecaprenol N-acetylglucosamine transferase (EC 2.4.1.227), encoded by peg.2583.
- ATP + NH3 + Undecaprenyl-diphospho-N-acetylmuramoyl-(N-acetylglucosamine)-L-alanyl-gamma-D-glutamyl-L-lysyl-D-alanyl-D-alanine => ADP + Phosphate + H+ + Undecaprenyl-diphospho-N-acetylmuramoyl-(N-acetylglucosamine)-L-alanyl-D-isoglutaminyl-L-lysyl-D-alanyl-D-alanine in the cytosol. Undecaprenyl-diphospho-N-acetylmuramoyl-(N-acetylglucosamine)- (EC 6.3.1.2), encoded by peg.2893.
- dATP + GMP <=> GDP + dADP in the cytosol. guanylate kinase (GMP:dATP) (EC 2.7.4.8), encoded by peg.2856.
- dATP + Cytidine <=> CMP + dADP in the cytosol. dATP:cytidine 5'-phosphotransferase (EC 2.7.1.48), encoded by peg.1337.
- ATP + dADP <=> ADP + dATP in the cytosol. ATP:nucleoside-diphosphate phosphatransferase (EC 2.7.4.6), encoded by peg.1110.
- 0.884 dATP + 0.6692 dGTP + 0.6684 dCTP + 0.8807 TTP <=> 3.1023 PPi + DNA in the cytosol. DNA synthesis, encoded by peg.1264 and peg.1280 and peg.1350 and peg.1616 and peg.2022 and peg.2250 and peg.2450 and peg.2610 and peg.2611 and peg.2828 and peg.3032 and peg.3034 and peg.3035 and peg.3080 and peg.3265 and peg.905.
- dUTP + Cytidine <=> CMP + dUDP in the cytosol. dUTP:cytidine 5'-phosphotransferase (EC 2.7.1.48), encoded by peg.1337.
- ATP + dUMP <=> ADP + dUDP in the cytosol. ATP:dTMP phosphotransferase (EC 2.7.4.4), encoded by peg.2463.
- UDP-N-acetylglucosamine + Undecaprenyl-diphospho-N-acetylmuramoyl-L-alanyl-D-glutamyl-meso-2-6-diaminopimeloyl-D-alanyl-D-alanine <=> UDP + Undecaprenyl-diphospho-N-acetylmuramoyl--N-acetylglucosamine-L-ala-D-glu-meso-2-6-diaminopimeloyl-D-ala-D-ala in the cytosol. UDP-N-acetylglucosamine-N-acetylmuramyl-(pentapeptide)pyrophosphoryl-undecaprenol N-acetylglucosamine transferase (EC 2.4.1.227), encoded by peg.2583.
- ATP + NH3 + Undecaprenyl-diphospho-N-acetylmuramoyl--N-acetylglucosamine-L-ala-D-glu-meso-2-6-diaminopimeloyl-D-ala-D-ala => ADP + Phosphate + H+ + Undecaprenyl-diphospho-N-acetylmuramoyl-(N-acetylglucosamine)-L-alanyl-D-glutaminyl-meso-2,6-diaminopimeloyl-D-alanyl-D-alanine in the cytosol. Undecaprenyl-diphospho-N-acetylmuramoyl-(N-acetylglucosamine)- (EC 6.3.1.2), encoded by peg.2893.
- dCTP + Cytidine <=> CMP + dCDP in the cytosol. dCTP:cytidine 5'-phosphotransferase (EC 2.7.1.48), encoded by peg.1337.
- ATP + dGDP <=> ADP + dGTP in the cytosol. ATP:nucleoside-diphosphate phosphatransferase (EC 2.7.4.6), encoded by peg.1110.
- dGTP + Cytidine <=> CMP + dGDP in the cytosol. dGTP:cytidine 5'-phosphotransferase (EC 2.7.1.48), encoded by peg.1337.
- CDP + trdrd => H2O + dCDP + trdox in the cytosol. 2'-Deoxycytidine diphosphate:oxidized-thioredoxin 2'-oxidoreductase (EC 1.17.4.1), encoded by peg.1613 and peg.1614.
- ATP + trdrd => H2O + dATP + trdox in the cytosol. Ribonucleotide reductase: ATP (EC 1.17.4.2), encoded by peg.388.
- CTP + trdrd => H2O + dCTP + trdox in the cytosol. Ribonucleotide reductase: CTP (EC 1.17.4.2), encoded by peg.388.
- GDP + trdrd => H2O + dGDP + trdox in the cytosol. Ribonucleotide reductase: GDP (EC 1.17.4.1), encoded by peg.1613 and peg.1614.
- ADP + trdrd => H2O + dADP + trdox in the cytosol. Ribonucleotide reductase: ADP (EC 1.17.4.1), encoded by peg.1613 and peg.1614.
- APS + trdrd => AMP + Sulfite + trdox in the cytosol. APSPTi (EC 1.8.4.10), encoded by peg.3255.
- UDP + trdrd => H2O + dUDP + trdox in the cytosol. 2'-Deoxyuridine 5'-diphosphate:oxidized-thioredoxin (EC 1.17.4.1), encoded by peg.1613 and peg.1614.
- UTP + trdrd => H2O + dUTP + trdox in the cytosol. Ribonucleotide reductase: UTP (EC 1.17.4.2), encoded by peg.388.
- H2O2 + trdrd => 2 H2O + trdox in the cytosol. hydrogen peroxide reductase (thioredoxin) (EC 1.11.1.-), encoded by peg.3189.
- ATP + L-Tyrosine + L-Cysteine + 1-deoxy-D-xylulose5-phosphate => H2O + CO2 + PPi + AMP + L-Alanine + 4-Methyl-5--2-phosphoethyl-thiazole + 4-Hydroxy-benzylalcohol in the cytosol. thiazole phosphate synthesis, encoded by (peg.1102 and peg.1216 and peg.2990 and peg.2991 and peg.2992 and peg.3345) or (peg.1216 and peg.1557 and peg.2990 and peg.2991 and peg.2992 and peg.3345) or (peg.1216 and peg.2507 and peg.2990 and peg.2991 and peg.2992 and peg.3345).
- 4-Hydroxy-benzylalcohol [extracellular] <=> 4-Hydroxy-benzylalcohol [cytosol]. transport of 4-hydroxybenzyl alcohol [extraorganism-cytosol](passive), encoded by GAP FILLING.
- H+ [extracellular] + L-Tyrosine [extracellular] <=> H+ [cytosol] + L-Tyrosine [cytosol]. TYRt6 (EC 2.A.3.1.-), encoded by peg.618.
- H+ [extracellular] + L-Asparagine [extracellular] <=> H+ [cytosol] + L-Asparagine [cytosol]. L-asparagine transport in via proton symport, encoded by BIOLOG GAP FILLING.
- H2O + L-Cysteine => NH3 + Pyruvate + H2S in the cytosol. L-Cysteine L-homocysteine-lyase (deaminating) (EC 4.4.1.1), encoded by peg.1970.
- L-Lactate + Ubiquinone-8 <=> Pyruvate + Ubiquinol-8 in the cytosol. L-Lactate dehydrogenase (ubiquinone) (EC 1.1.2.3), encoded by peg.225.
- Phosphoenolpyruvate [cytosol] + CELB [extracellular] <=> Pyruvate [cytosol] + cellobiose 6-phoshate [cytosol]. cellobiose transport via PEP:Pyr PTS (EC 2.7.1.69), encoded by (peg.1639 and peg.1640) or (peg.1639 and peg.1640 and peg.1641).
- D-Glucose [extracellular] + Phosphoenolpyruvate [cytosol] <=> Pyruvate [cytosol] + D-glucose-6-phosphate [cytosol]. Glucose-phosphotransferase (PTS) system (EC 2.7.1.69), encoded by peg.1274 and peg.2248.
- Phosphoenolpyruvate [cytosol] + D-Fructose [extracellular] <=> Pyruvate [cytosol] + D-fructose-1-phosphate [cytosol]. D-fructose transport via PEP:Pyr PTS (EC 2.7.1.69), encoded by (peg.2084 and peg.2085) or peg.2088 or peg.392 or peg.394.
- H2O + FAD + D-Alanine <=> NH3 + Pyruvate + FADH2 in the cytosol. D-Amino acid dehydrogenase (EC 1.4.99.1), encoded by peg.1137.
- Phosphoenolpyruvate [cytosol] + N-Acetyl-D-glucosamine [extracellular] <=> Pyruvate [cytosol] + N-Acetyl-D-glucosamine 6-phosphate [cytosol]. N-Acetyl-D-glucosamine transport via PEP:Pyr PTS, encoded by peg.1299.
- Phosphoenolpyruvate [cytosol] + TRHL [extracellular] <=> Pyruvate [cytosol] + Trehalose 6-phosphate [cytosol]. trehalose transport via PEP:Pyr PTS (EC 2.7.1.69), encoded by peg.1231.
- Phosphoenolpyruvate [cytosol] + Sucrose [extracellular] <=> Pyruvate [cytosol] + 6-Phosphosucrose [cytosol]. sucrose transport via PEP:Pyr PTS, encoded by peg.517.
- Phosphoenolpyruvate [cytosol] + D-Mannitol [extracellular] <=> Pyruvate [cytosol] + D-mannitol-1-phosphate [cytosol]. mannitol transport via PEP:Pyr PTS (EC 2.7.1.69), encoded by peg.175.
- Phosphoenolpyruvate [cytosol] + Maltose [extracellular] <=> Pyruvate [cytosol] + maltose-6-phosphate [cytosol]. maltose transport via PEP:Pyr PTS, encoded by peg.189.
- Pyruvate [extracellular] + H+ [extracellular] <=> Pyruvate [cytosol] + H+ [cytosol]. Pyruvate transport via proton symport, encoded by BIOLOG GAP FILLING.
- D-glucose-6-phosphate <=> beta-D-Glucose 6-phosphate in the cytosol. alpha-D-Glucose 6-phosphate ketol-isomerase (EC 5.1.3.15), encoded by peg.3247.
- H2O + Salicin-6P <=> D-glucose-6-phosphate + Saligenin in the cytosol. Salicin 6-phosphate glucohydrolase (EC 3.2.1.86), encoded by peg.1642.
- H2O + cellobiose 6-phoshate <=> D-Glucose + D-glucose-6-phosphate in the cytosol. 6-Phospho-beta-D-glucosyl-(1,4)-D-gluxose glucohydrolase (EC 3.2.1.86), encoded by peg.1642.
- D-Glucose [extracellular] + H+ [cytosol] + D-Mannose [cytosol] <=> D-Glucose [cytosol] + H+ [extracellular] + D-Mannose [extracellular]. glucose/mannose:H+ permease, encoded by BIOLOG GAP FILLING.
- H2O + Arbutin-6P <=> D-glucose-6-phosphate + Quinol in the cytosol. Arbutin 6-phosphate glucohydrolase (EC 3.2.1.86), encoded by peg.1642.
- Glucose-1-phosphate <=> D-glucose-6-phosphate in the cytosol. alpha-D-Glucose 1-phosphate 1,6-phosphomutase (EC 5.4.2.2), encoded by GAP FILLING.
- H+ [extracellular] + D-glucose-6-phosphate [extracellular] <=> H+ [cytosol] + D-glucose-6-phosphate [cytosol]. D-Glucose 6-phosphate transport via proton symport, encoded by BIOLOG GAP FILLING.
- H+ [extracellular] + L-Threonine [extracellular] <=> H+ [cytosol] + L-Threonine [cytosol]. THRt2, encoded by BIOLOG GAP FILLING.
- S-Adenosyl-L-methionine + 2-Octaprenyl-3-methyl-5-hydroxy-6-methoxy-1,4-benzoquinone <=> S-Adenosyl-homocysteine + Ubiquinone-8 in the cytosol. 3-demethylubiquinone-9 3-o-methyltransferase (EC 2.1.1.64), encoded by peg.1615.
- S-Adenosyl-L-methionine + H+ => CO2 + S-Adenosylmethioninamine in the cytosol. S-Adenosyl-L-methionine carboxy-lyase (EC 4.1.1.50), encoded by GAP FILLING.
- NADH + H+ + Menaquinone 8 => NAD + Menaquinol 8 in the cytosol. NADH dehydrogenase (menaquinone-8 & 0 protons) (EC 1.6.5.3), encoded by peg.1891 or peg.2145.
- 0.5 O2 [cytosol] + 2 H+ [cytosol] + Menaquinol 8 [cytosol] => H2O [cytosol] + 2 H+ [extracellular] + Menaquinone 8 [cytosol]. cytochrome oxidase bd (menaquinol-8: 2 protons), encoded by (peg.1882 and peg.1883) or (peg.2100 and peg.2101) or (peg.320 and peg.321) or peg.3330 or peg.953.
- 2 H+ [cytosol] + Nitrate [cytosol] + Menaquinol 8 [cytosol] <=> H2O [cytosol] + 2 H+ [extracellular] + Nitrite [cytosol] + Menaquinone 8 [cytosol]. Nitrate reductase (Menaquinol-8), encoded by peg.538.
- 2 H+ [cytosol] + Nitrate [cytosol] + Ubiquinol-8 [cytosol] <=> H2O [cytosol] + 2 H+ [extracellular] + Nitrite [cytosol] + Ubiquinone-8 [cytosol]. Nitrate reductase (Ubiquinol-8) (EC 1.7.99.4), encoded by peg.538 or (peg.539 and peg.540).
- L-Lactate + Menaquinone 8 => Pyruvate + Menaquinol 8 in the cytosol. L-Lactate dehydrogenase (menaquinone) (EC 1.1.2.3), encoded by peg.225.
- Glycerol-3-phosphate + Menaquinone 8 => Glycerone-phosphate + Menaquinol 8 in the cytosol. glycerol-3-phosphate dehydrogenase (menaquinone-8) (EC 1.1.99.5), encoded by peg.521 or (peg.598 and peg.599 and peg.600).
- S-Dihydroorotate + Menaquinone 8 => Orotate + Menaquinol 8 in the cytosol. dihydroorotic acid (menaquinone-8) (EC 1.3.3.1), encoded by peg.1812.
- PRPP + Orotate => PPi + Orotidylic acid in the cytosol. Orotidine-5'-phosphate:pyrophosphate phosphoribosyltransferase (EC 2.4.2.10), encoded by peg.3098.
- H+ + Orotidylic acid => CO2 + UMP in the cytosol. Orotidine-5'-phosphate carboxy-lyase (EC 4.1.1.23), encoded by peg.2163.
- Glycerol-3-phosphate + CDP-1,2-dioctadec-11-enoylglycerol <=> CMP + Phosphatidylglycerophosphate dioctadec-11-enoyl in the cytosol. Phosphatidylglycerol synthase (n-C18:1) (EC 2.7.8.5), encoded by peg.1584 or peg.2183.
- H2O + 2-dodecanoyl-sn-glycerol 3-phosphate <=> H+ + Glycerol-3-phosphate + ddca in the cytosol. Lysophospholipase L2 (2-acylglycerophosphotidate, n-C12:0) (EC 3.1.1.5), encoded by peg.2934.
- Glycerol-3-phosphate + Hexadecenoyl-ACP => ACP + 1-hexadec-9-enoyl-sn-glycerol 3-phosphate in the cytosol. glycerol-3-phosphate acyltransferase (C16:1) (EC 2.3.1.15), encoded by (peg.2259 and peg.910) or peg.2964.
- Hexadecenoyl-ACP + 1-hexadec-9-enoyl-sn-glycerol 3-phosphate => ACP + 1,2-dihexadec-9-enoyl-sn-glycerol 3-phosphate in the cytosol. 1-hexadec-7-enoyl-sn-glycerol 3-phosphate O-acyltransferase (n-C16:1) (EC 2.3.1.51), encoded by peg.2185 or peg.2209 or peg.2682.